One subsystem of 1950698.0 (lanl/friendlyNets), a genome-scale metabolic model of Bacteroidales bacterium UBA6428: 4 reactions and 2 genes.
The model file names no subsystems; reactions are grouped by the subsystem or pathway that their identifiers have in BiGG, VMH, KEGG or MetaCyc, so a group may be only a fragment of its pathway.

1. 1,4-dihydroxy-2-naphthoate octaprenyltransferase, EC 2.5.1.74
   1-4-Dihydroxy-2-naphthoate + Farnesylfarnesylgeraniol -> 2-Demethylmenaquinol 8 + CO2 + PPi  (cytosol)
   Genes: MDA3821459.1

2. S-adenosylmethione:2-demthylmenaquinole methyltransferase (menaquinone 8), EC 2.1.1.163
   S-Adenosyl-L-methionine + 2-Demethylmenaquinol 8 -> S-Adenosyl-homocysteine + H+ + Menaquinol 8  (cytosol)

3. GTP 7,8-8,9-dihydrolase, EC 3.5.4.16
   H2O + GTP -> Formate + H+ + 7,8-Dihydroneopterin 3'-triphosphate  (cytosol)
   Genes: MDA3822970.1

4. 5-demethylubiquinone-8 methyltransferase, EC 2.1.1.64
   S-Adenosyl-L-methionine + 2-Octaprenyl-3-methyl-5-hydroxy-6-methoxy-1,4-benzoquinone -> S-Adenosyl-homocysteine + H+ + Ubiquinol-8  (cytosol)

Subsystem: superpathway of chorismate metabolism